One subsystem of Path2Models BMID000000141269, a genome-scale metabolic model of Polymorphum gilvum (strain LMG 25793 / CGMCC 1.9160 / SL003B-26A1): 6 reactions and 20 genes.
The model assigns no subsystems; reactions are grouped by the KEGG pathway of their KEGG reaction, so a group may be only a fragment of its pathway. Arrows are two-way because the pipeline did not curate directions.

reaction | equation | compartment | EC | gene rule | PMID
L-Alanine:NAD+ oxidoreductase (deaminating) | H2O + L-alanine zwitterion + NAD(+) ⇌ H(+) + NADH(2-) + NH4(+) + pyruvate | intracellular | 1.4.1.1 | SL003B_1434 or SL003B_4273 or MetaCyc_GJ0L_1455_MONOMER | -
L-glutamate:NAD+ oxidoreductase (deaminating) | H2O + NAD(+) + L-glutamate ⇌ H(+) + NADH(2-) + NH4(+) + 2-oxoglutarate | intracellular | 1.4.1.2, 1.4.1.3, 1.4.1.4 | SL003B_0150 or SL003B_1085 or SL003B_2272 or SL003B_0744 or SL003B_0847 or SL003B_0848 or SL003B_1249 | -
Taurine, 2-oxoglutarate:O2 oxidoreductase (sulfite-forming) | CO(2) + ammonioacetaldehyde + succinate(2-) + HSO(3)(-) ⇌ 2-oxoglutarate + taurine + dioxygen | intracellular | 1.14.11.17 | SL003B_1416 or MetaCyc_GJ0L_1437_MONOMER | -
(5-L-glutamyl)-peptide:taurine 5-glutamyltransferase | taurine + (5-L-Glutamyl)-peptide ⇌ a peptide + 5-Glutamyl-taurine | intracellular | 2.3.2.2 | SL003B_0199 or SL003B_0811 | -
acetyl-CoA:phosphate acetyltransferase | CoA + acetyl phosphate(2-) ⇌ acetyl-CoA(4-) + phosphate | intracellular | 2.3.1.8 | SL003B_0619 or MetaCyc_GJ0L_3716_MONOMER | -
ATP:acetate phosphotransferase | acetyl phosphate(2-) + ADP ⇌ acetate + ATP | intracellular | 2.7.2.1, 2.7.2.15 | SL003B_0618 or SL003B_3671 or MetaCyc_GJ0L_634_MONOMER or MetaCyc_GJ0L_3717_MONOMER | -

Genes: SL003B_1434, SL003B_4273, MetaCyc_GJ0L_1455_MONOMER, SL003B_0150, SL003B_1085, SL003B_2272, SL003B_0744, SL003B_0847, SL003B_0848, SL003B_1249, SL003B_1416, MetaCyc_GJ0L_1437_MONOMER, SL003B_0619, MetaCyc_GJ0L_3716_MONOMER, SL003B_0199, SL003B_0811, SL003B_0618, SL003B_3671, MetaCyc_GJ0L_634_MONOMER, MetaCyc_GJ0L_3717_MONOMER

Subsystem: Taurine and hypotaurine metabolism